Reactions with no subsystem in Homo sapiens (part 30 of 32)
Subsystem of MCF7_ecModel (SysBioChalmers/EnzymeConstrained_humanModels), a genome-scale metabolic model of Homo sapiens. It holds 8118 reactions and 1753 genes.

- 1.52877e-07 prot_Q16836 [extracellular] + pmet_HMR_6451 [mitochondria] -> 5-carboxy-gamma-chromanol [mitochondria] + acetyl-CoA [mitochondria] + AMP [mitochondria] + H2O2 [mitochondria] + NADH [mitochondria] + PPi [mitochondria]. (No13), encoded by HADH.
- 0.00957854 prot_O14975 [extracellular] + pmet_HMR_6451 [mitochondria] -> 5-carboxy-gamma-chromanol [mitochondria] + acetyl-CoA [mitochondria] + AMP [mitochondria] + H2O2 [mitochondria] + NADH [mitochondria] + PPi [mitochondria]. (No14), encoded by SLC27A2.
- 1.87688e-05 prot_P42765 [extracellular] + pmet_HMR_6451 [mitochondria] -> 5-carboxy-gamma-chromanol [mitochondria] + acetyl-CoA [mitochondria] + AMP [mitochondria] + H2O2 [mitochondria] + NADH [mitochondria] + PPi [mitochondria]. (No20), encoded by ACAA2.
- 8.41751e-07 prot_Q8N9L9 [extracellular] + pmet_HMR_6451 [mitochondria] -> 5-carboxy-gamma-chromanol [mitochondria] + acetyl-CoA [mitochondria] + AMP [mitochondria] + H2O2 [mitochondria] + NADH [mitochondria] + PPi [mitochondria]. (No23), encoded by ACOT4.
- 8.41751e-07 prot_Q86TX2 [extracellular] + pmet_HMR_6451 [mitochondria] -> 5-carboxy-gamma-chromanol [mitochondria] + acetyl-CoA [mitochondria] + AMP [mitochondria] + H2O2 [mitochondria] + NADH [mitochondria] + PPi [mitochondria]. (No24), encoded by ACOT1.
- 1.87688e-05 prot_P09110 [extracellular] + pmet_HMR_6453 [mitochondria] -> AMP [mitochondria] + gamma-carboxyethyl-hydroxychroman [mitochondria] + H2O2 [mitochondria] + NADH [mitochondria] + PPi [mitochondria] + propanoyl-CoA [mitochondria]. (No1), encoded by ACAA1.
- 1.52877e-07 prot_Q99714 [extracellular] + pmet_HMR_6453 [mitochondria] -> AMP [mitochondria] + gamma-carboxyethyl-hydroxychroman [mitochondria] + H2O2 [mitochondria] + NADH [mitochondria] + PPi [mitochondria] + propanoyl-CoA [mitochondria]. (No2), encoded by HSD17B10.
- 2.38368e-06 prot_P40939 [extracellular] + pmet_HMR_6453 [mitochondria] -> AMP [mitochondria] + gamma-carboxyethyl-hydroxychroman [mitochondria] + H2O2 [mitochondria] + NADH [mitochondria] + PPi [mitochondria] + propanoyl-CoA [mitochondria]. (No3), encoded by HADHA.
- 8.41751e-07 prot_O00154 [extracellular] + pmet_HMR_6453 [mitochondria] -> AMP [mitochondria] + gamma-carboxyethyl-hydroxychroman [mitochondria] + H2O2 [mitochondria] + NADH [mitochondria] + PPi [mitochondria] + propanoyl-CoA [mitochondria]. (No5), encoded by ACOT7.
- 8.41751e-07 prot_P49753 [extracellular] + pmet_HMR_6453 [mitochondria] -> AMP [mitochondria] + gamma-carboxyethyl-hydroxychroman [mitochondria] + H2O2 [mitochondria] + NADH [mitochondria] + PPi [mitochondria] + propanoyl-CoA [mitochondria]. (No7), encoded by ACOT2.
- 4.90167e-08 prot_P30084 [extracellular] + pmet_HMR_6453 [mitochondria] -> AMP [mitochondria] + gamma-carboxyethyl-hydroxychroman [mitochondria] + H2O2 [mitochondria] + NADH [mitochondria] + PPi [mitochondria] + propanoyl-CoA [mitochondria]. (No8), encoded by ECHS1.
- 1.87688e-05 prot_P55084 [extracellular] + pmet_HMR_6453 [mitochondria] -> AMP [mitochondria] + gamma-carboxyethyl-hydroxychroman [mitochondria] + H2O2 [mitochondria] + NADH [mitochondria] + PPi [mitochondria] + propanoyl-CoA [mitochondria]. (No11), encoded by HADHB.
- 1.52877e-07 prot_Q16836 [extracellular] + pmet_HMR_6453 [mitochondria] -> AMP [mitochondria] + gamma-carboxyethyl-hydroxychroman [mitochondria] + H2O2 [mitochondria] + NADH [mitochondria] + PPi [mitochondria] + propanoyl-CoA [mitochondria]. (No12), encoded by HADH.
- 0.00957854 prot_O14975 [extracellular] + pmet_HMR_6453 [mitochondria] -> AMP [mitochondria] + gamma-carboxyethyl-hydroxychroman [mitochondria] + H2O2 [mitochondria] + NADH [mitochondria] + PPi [mitochondria] + propanoyl-CoA [mitochondria]. (No13), encoded by SLC27A2.
- 1.87688e-05 prot_P42765 [extracellular] + pmet_HMR_6453 [mitochondria] -> AMP [mitochondria] + gamma-carboxyethyl-hydroxychroman [mitochondria] + H2O2 [mitochondria] + NADH [mitochondria] + PPi [mitochondria] + propanoyl-CoA [mitochondria]. (No19), encoded by ACAA2.
- 8.41751e-07 prot_Q8N9L9 [extracellular] + pmet_HMR_6453 [mitochondria] -> AMP [mitochondria] + gamma-carboxyethyl-hydroxychroman [mitochondria] + H2O2 [mitochondria] + NADH [mitochondria] + PPi [mitochondria] + propanoyl-CoA [mitochondria]. (No21), encoded by ACOT4.
- 8.41751e-07 prot_Q86TX2 [extracellular] + pmet_HMR_6453 [mitochondria] -> AMP [mitochondria] + gamma-carboxyethyl-hydroxychroman [mitochondria] + H2O2 [mitochondria] + NADH [mitochondria] + PPi [mitochondria] + propanoyl-CoA [mitochondria]. (No22), encoded by ACOT1.
- 1.87688e-05 prot_P09110 [extracellular] + pmet_HMR_6471 [mitochondria] -> 9-carboxy-gamma-chromanol [mitochondria] + acetyl-CoA [mitochondria] + AMP [mitochondria] + H2O2 [mitochondria] + NADH [mitochondria] + PPi [mitochondria]. (No1), encoded by ACAA1.
- 1.52877e-07 prot_Q99714 [extracellular] + pmet_HMR_6471 [mitochondria] -> 9-carboxy-gamma-chromanol [mitochondria] + acetyl-CoA [mitochondria] + AMP [mitochondria] + H2O2 [mitochondria] + NADH [mitochondria] + PPi [mitochondria]. (No2), encoded by HSD17B10.
- 2.38368e-06 prot_P40939 [extracellular] + pmet_HMR_6471 [mitochondria] -> 9-carboxy-gamma-chromanol [mitochondria] + acetyl-CoA [mitochondria] + AMP [mitochondria] + H2O2 [mitochondria] + NADH [mitochondria] + PPi [mitochondria]. (No3), encoded by HADHA.
- 8.41751e-07 prot_O00154 [extracellular] + pmet_HMR_6471 [mitochondria] -> 9-carboxy-gamma-chromanol [mitochondria] + acetyl-CoA [mitochondria] + AMP [mitochondria] + H2O2 [mitochondria] + NADH [mitochondria] + PPi [mitochondria]. (No5), encoded by ACOT7.
- 8.41751e-07 prot_P49753 [extracellular] + pmet_HMR_6471 [mitochondria] -> 9-carboxy-gamma-chromanol [mitochondria] + acetyl-CoA [mitochondria] + AMP [mitochondria] + H2O2 [mitochondria] + NADH [mitochondria] + PPi [mitochondria]. (No7), encoded by ACOT2.
- 4.90167e-08 prot_P30084 [extracellular] + pmet_HMR_6471 [mitochondria] -> 9-carboxy-gamma-chromanol [mitochondria] + acetyl-CoA [mitochondria] + AMP [mitochondria] + H2O2 [mitochondria] + NADH [mitochondria] + PPi [mitochondria]. (No8), encoded by ECHS1.
- 1.87688e-05 prot_P55084 [extracellular] + pmet_HMR_6471 [mitochondria] -> 9-carboxy-gamma-chromanol [mitochondria] + acetyl-CoA [mitochondria] + AMP [mitochondria] + H2O2 [mitochondria] + NADH [mitochondria] + PPi [mitochondria]. (No11), encoded by HADHB.
- 1.52877e-07 prot_Q16836 [extracellular] + pmet_HMR_6471 [mitochondria] -> 9-carboxy-gamma-chromanol [mitochondria] + acetyl-CoA [mitochondria] + AMP [mitochondria] + H2O2 [mitochondria] + NADH [mitochondria] + PPi [mitochondria]. (No12), encoded by HADH.
- 0.00957854 prot_O14975 [extracellular] + pmet_HMR_6471 [mitochondria] -> 9-carboxy-gamma-chromanol [mitochondria] + acetyl-CoA [mitochondria] + AMP [mitochondria] + H2O2 [mitochondria] + NADH [mitochondria] + PPi [mitochondria]. (No13), encoded by SLC27A2.
- 1.87688e-05 prot_P42765 [extracellular] + pmet_HMR_6471 [mitochondria] -> 9-carboxy-gamma-chromanol [mitochondria] + acetyl-CoA [mitochondria] + AMP [mitochondria] + H2O2 [mitochondria] + NADH [mitochondria] + PPi [mitochondria]. (No19), encoded by ACAA2.
- 8.41751e-07 prot_Q8N9L9 [extracellular] + pmet_HMR_6471 [mitochondria] -> 9-carboxy-gamma-chromanol [mitochondria] + acetyl-CoA [mitochondria] + AMP [mitochondria] + H2O2 [mitochondria] + NADH [mitochondria] + PPi [mitochondria]. (No21), encoded by ACOT4.
- 8.41751e-07 prot_Q86TX2 [extracellular] + pmet_HMR_6471 [mitochondria] -> 9-carboxy-gamma-chromanol [mitochondria] + acetyl-CoA [mitochondria] + AMP [mitochondria] + H2O2 [mitochondria] + NADH [mitochondria] + PPi [mitochondria]. (No22), encoded by ACOT1.
- 1.87688e-05 prot_P09110 [extracellular] + pmet_HMR_6472 [mitochondria] -> 7-carboxy-gamma-chromanol [mitochondria] + AMP [mitochondria] + H2O2 [mitochondria] + NADH [mitochondria] + PPi [mitochondria] + propanoyl-CoA [mitochondria]. (No1), encoded by ACAA1.
- 1.52877e-07 prot_Q99714 [extracellular] + pmet_HMR_6472 [mitochondria] -> 7-carboxy-gamma-chromanol [mitochondria] + AMP [mitochondria] + H2O2 [mitochondria] + NADH [mitochondria] + PPi [mitochondria] + propanoyl-CoA [mitochondria]. (No2), encoded by HSD17B10.
- 2.38368e-06 prot_P40939 [extracellular] + pmet_HMR_6472 [mitochondria] -> 7-carboxy-gamma-chromanol [mitochondria] + AMP [mitochondria] + H2O2 [mitochondria] + NADH [mitochondria] + PPi [mitochondria] + propanoyl-CoA [mitochondria]. (No3), encoded by HADHA.
- 8.41751e-07 prot_O00154 [extracellular] + pmet_HMR_6472 [mitochondria] -> 7-carboxy-gamma-chromanol [mitochondria] + AMP [mitochondria] + H2O2 [mitochondria] + NADH [mitochondria] + PPi [mitochondria] + propanoyl-CoA [mitochondria]. (No5), encoded by ACOT7.
- 8.41751e-07 prot_P49753 [extracellular] + pmet_HMR_6472 [mitochondria] -> 7-carboxy-gamma-chromanol [mitochondria] + AMP [mitochondria] + H2O2 [mitochondria] + NADH [mitochondria] + PPi [mitochondria] + propanoyl-CoA [mitochondria]. (No7), encoded by ACOT2.
- 4.90167e-08 prot_P30084 [extracellular] + pmet_HMR_6472 [mitochondria] -> 7-carboxy-gamma-chromanol [mitochondria] + AMP [mitochondria] + H2O2 [mitochondria] + NADH [mitochondria] + PPi [mitochondria] + propanoyl-CoA [mitochondria]. (No8), encoded by ECHS1.
- 1.87688e-05 prot_P55084 [extracellular] + pmet_HMR_6472 [mitochondria] -> 7-carboxy-gamma-chromanol [mitochondria] + AMP [mitochondria] + H2O2 [mitochondria] + NADH [mitochondria] + PPi [mitochondria] + propanoyl-CoA [mitochondria]. (No11), encoded by HADHB.
- 1.52877e-07 prot_Q16836 [extracellular] + pmet_HMR_6472 [mitochondria] -> 7-carboxy-gamma-chromanol [mitochondria] + AMP [mitochondria] + H2O2 [mitochondria] + NADH [mitochondria] + PPi [mitochondria] + propanoyl-CoA [mitochondria]. (No12), encoded by HADH.
- 0.00957854 prot_O14975 [extracellular] + pmet_HMR_6472 [mitochondria] -> 7-carboxy-gamma-chromanol [mitochondria] + AMP [mitochondria] + H2O2 [mitochondria] + NADH [mitochondria] + PPi [mitochondria] + propanoyl-CoA [mitochondria]. (No13), encoded by SLC27A2.
- 1.87688e-05 prot_P42765 [extracellular] + pmet_HMR_6472 [mitochondria] -> 7-carboxy-gamma-chromanol [mitochondria] + AMP [mitochondria] + H2O2 [mitochondria] + NADH [mitochondria] + PPi [mitochondria] + propanoyl-CoA [mitochondria]. (No19), encoded by ACAA2.
- 8.41751e-07 prot_Q8N9L9 [extracellular] + pmet_HMR_6472 [mitochondria] -> 7-carboxy-gamma-chromanol [mitochondria] + AMP [mitochondria] + H2O2 [mitochondria] + NADH [mitochondria] + PPi [mitochondria] + propanoyl-CoA [mitochondria]. (No21), encoded by ACOT4.
- 8.41751e-07 prot_Q86TX2 [extracellular] + pmet_HMR_6472 [mitochondria] -> 7-carboxy-gamma-chromanol [mitochondria] + AMP [mitochondria] + H2O2 [mitochondria] + NADH [mitochondria] + PPi [mitochondria] + propanoyl-CoA [mitochondria]. (No22), encoded by ACOT1.
- 1.87688e-05 prot_P09110 [extracellular] + pmet_HMR_6473 [mitochondria] -> 5-carboxy-gamma-chromanol [mitochondria] + acetyl-CoA [mitochondria] + AMP [mitochondria] + H2O2 [mitochondria] + NADH [mitochondria] + PPi [mitochondria]. (No1), encoded by ACAA1.
- 1.52877e-07 prot_Q99714 [extracellular] + pmet_HMR_6473 [mitochondria] -> 5-carboxy-gamma-chromanol [mitochondria] + acetyl-CoA [mitochondria] + AMP [mitochondria] + H2O2 [mitochondria] + NADH [mitochondria] + PPi [mitochondria]. (No2), encoded by HSD17B10.
- 2.38368e-06 prot_P40939 [extracellular] + pmet_HMR_6473 [mitochondria] -> 5-carboxy-gamma-chromanol [mitochondria] + acetyl-CoA [mitochondria] + AMP [mitochondria] + H2O2 [mitochondria] + NADH [mitochondria] + PPi [mitochondria]. (No3), encoded by HADHA.
- 8.41751e-07 prot_O00154 [extracellular] + pmet_HMR_6473 [mitochondria] -> 5-carboxy-gamma-chromanol [mitochondria] + acetyl-CoA [mitochondria] + AMP [mitochondria] + H2O2 [mitochondria] + NADH [mitochondria] + PPi [mitochondria]. (No5), encoded by ACOT7.
- 8.41751e-07 prot_P49753 [extracellular] + pmet_HMR_6473 [mitochondria] -> 5-carboxy-gamma-chromanol [mitochondria] + acetyl-CoA [mitochondria] + AMP [mitochondria] + H2O2 [mitochondria] + NADH [mitochondria] + PPi [mitochondria]. (No7), encoded by ACOT2.
- 4.90167e-08 prot_P30084 [extracellular] + pmet_HMR_6473 [mitochondria] -> 5-carboxy-gamma-chromanol [mitochondria] + acetyl-CoA [mitochondria] + AMP [mitochondria] + H2O2 [mitochondria] + NADH [mitochondria] + PPi [mitochondria]. (No8), encoded by ECHS1.
- 1.87688e-05 prot_P55084 [extracellular] + pmet_HMR_6473 [mitochondria] -> 5-carboxy-gamma-chromanol [mitochondria] + acetyl-CoA [mitochondria] + AMP [mitochondria] + H2O2 [mitochondria] + NADH [mitochondria] + PPi [mitochondria]. (No11), encoded by HADHB.
- 1.52877e-07 prot_Q16836 [extracellular] + pmet_HMR_6473 [mitochondria] -> 5-carboxy-gamma-chromanol [mitochondria] + acetyl-CoA [mitochondria] + AMP [mitochondria] + H2O2 [mitochondria] + NADH [mitochondria] + PPi [mitochondria]. (No12), encoded by HADH.
- 0.00957854 prot_O14975 [extracellular] + pmet_HMR_6473 [mitochondria] -> 5-carboxy-gamma-chromanol [mitochondria] + acetyl-CoA [mitochondria] + AMP [mitochondria] + H2O2 [mitochondria] + NADH [mitochondria] + PPi [mitochondria]. (No13), encoded by SLC27A2.
- 1.87688e-05 prot_P42765 [extracellular] + pmet_HMR_6473 [mitochondria] -> 5-carboxy-gamma-chromanol [mitochondria] + acetyl-CoA [mitochondria] + AMP [mitochondria] + H2O2 [mitochondria] + NADH [mitochondria] + PPi [mitochondria]. (No19), encoded by ACAA2.
- 8.41751e-07 prot_Q8N9L9 [extracellular] + pmet_HMR_6473 [mitochondria] -> 5-carboxy-gamma-chromanol [mitochondria] + acetyl-CoA [mitochondria] + AMP [mitochondria] + H2O2 [mitochondria] + NADH [mitochondria] + PPi [mitochondria]. (No21), encoded by ACOT4.
- 8.41751e-07 prot_Q86TX2 [extracellular] + pmet_HMR_6473 [mitochondria] -> 5-carboxy-gamma-chromanol [mitochondria] + acetyl-CoA [mitochondria] + AMP [mitochondria] + H2O2 [mitochondria] + NADH [mitochondria] + PPi [mitochondria]. (No22), encoded by ACOT1.
- 4.62963e-05 prot_Q6PCB7 [extracellular] + pmet_HMR_0348 [extracellular] -> linolenate [cytosol]. (No2), encoded by SLC27A1.
- 4.62963e-05 prot_Q6PCB7 [extracellular] + pmet_HMR_0352 [extracellular] -> stearidonic acid [cytosol]. (No2), encoded by SLC27A1.
- 4.62963e-05 prot_Q6P1M0 [extracellular] + pmet_HMR_0352 [extracellular] -> stearidonic acid [cytosol]. (No6), encoded by SLC27A4.
- 4.62963e-05 prot_Q6PCB7 [extracellular] + pmet_HMR_0356 [extracellular] -> omega-3-arachidonic acid [cytosol]. (No2), encoded by SLC27A1.
- 4.62963e-05 prot_Q5K4L6 [extracellular] + pmet_HMR_0356 [extracellular] -> omega-3-arachidonic acid [cytosol]. (No4), encoded by SLC27A3.
- 4.62963e-05 prot_Q6P1M0 [extracellular] + pmet_HMR_0356 [extracellular] -> omega-3-arachidonic acid [cytosol]. (No6), encoded by SLC27A4.
- 4.62963e-05 prot_Q6PCB7 [extracellular] + pmet_HMR_0360 [extracellular] -> EPA [cytosol]. (No2), encoded by SLC27A1.
- 4.62963e-05 prot_Q5K4L6 [extracellular] + pmet_HMR_0360 [extracellular] -> EPA [cytosol]. (No4), encoded by SLC27A3.
- 4.62963e-05 prot_Q6P1M0 [extracellular] + pmet_HMR_0360 [extracellular] -> EPA [cytosol]. (No6), encoded by SLC27A4.
- 4.62963e-05 prot_Q6PCB7 [extracellular] + pmet_HMR_0364 [extracellular] -> DPA [cytosol]. (No2), encoded by SLC27A1.
- 4.62963e-05 prot_Q5K4L6 [extracellular] + pmet_HMR_0364 [extracellular] -> DPA [cytosol]. (No4), encoded by SLC27A3.
- 4.62963e-05 prot_Q6P1M0 [extracellular] + pmet_HMR_0364 [extracellular] -> DPA [cytosol]. (No6), encoded by SLC27A4.
- 4.62963e-05 prot_Q6PCB7 [extracellular] + pmet_HMR_0368 [extracellular] -> (9Z,12Z,15Z,18Z,21Z)-TPA [cytosol]. (No2), encoded by SLC27A1.
- 4.62963e-05 prot_Q5K4L6 [extracellular] + pmet_HMR_0368 [extracellular] -> (9Z,12Z,15Z,18Z,21Z)-TPA [cytosol]. (No4), encoded by SLC27A3.
- 4.62963e-05 prot_Q6P1M0 [extracellular] + pmet_HMR_0368 [extracellular] -> (9Z,12Z,15Z,18Z,21Z)-TPA [cytosol]. (No6), encoded by SLC27A4.
- 4.62963e-05 prot_Q6PCB7 [extracellular] + pmet_HMR_0372 [extracellular] -> (6Z,9Z,12Z,15Z,18Z,21Z)-THA [cytosol]. (No2), encoded by SLC27A1.
- 4.62963e-05 prot_Q5K4L6 [extracellular] + pmet_HMR_0372 [extracellular] -> (6Z,9Z,12Z,15Z,18Z,21Z)-THA [cytosol]. (No4), encoded by SLC27A3.
- 4.62963e-05 prot_Q6P1M0 [extracellular] + pmet_HMR_0372 [extracellular] -> (6Z,9Z,12Z,15Z,18Z,21Z)-THA [cytosol]. (No6), encoded by SLC27A4.
- 4.62963e-05 prot_Q6PCB7 [extracellular] + pmet_HMR_0376 [extracellular] -> DHA [cytosol]. (No2), encoded by SLC27A1.
- 4.62963e-05 prot_Q5K4L6 [extracellular] + pmet_HMR_0376 [extracellular] -> DHA [cytosol]. (No4), encoded by SLC27A3.
- 4.62963e-05 prot_Q6P1M0 [extracellular] + pmet_HMR_0376 [extracellular] -> DHA [cytosol]. (No6), encoded by SLC27A4.
- 4.62963e-05 prot_Q6PCB7 [extracellular] + pmet_HMR_0380 [extracellular] -> (11Z,14Z,17Z)-eicosatrienoic acid [cytosol]. (No2), encoded by SLC27A1.
- 4.62963e-05 prot_Q5K4L6 [extracellular] + pmet_HMR_0380 [extracellular] -> (11Z,14Z,17Z)-eicosatrienoic acid [cytosol]. (No4), encoded by SLC27A3.
- 4.62963e-05 prot_Q6P1M0 [extracellular] + pmet_HMR_0380 [extracellular] -> (11Z,14Z,17Z)-eicosatrienoic acid [cytosol]. (No6), encoded by SLC27A4.
- 4.62963e-05 prot_Q6PCB7 [extracellular] + pmet_HMR_0384 [extracellular] -> 13,16,19-docosatrienoic acid [cytosol]. (No2), encoded by SLC27A1.
- 4.62963e-05 prot_Q5K4L6 [extracellular] + pmet_HMR_0384 [extracellular] -> 13,16,19-docosatrienoic acid [cytosol]. (No4), encoded by SLC27A3.
- 4.62963e-05 prot_Q6P1M0 [extracellular] + pmet_HMR_0384 [extracellular] -> 13,16,19-docosatrienoic acid [cytosol]. (No6), encoded by SLC27A4.
- 4.62963e-05 prot_Q6PCB7 [extracellular] + pmet_HMR_0388 [extracellular] -> 10,13,16,19-docosatetraenoic acid [cytosol]. (No2), encoded by SLC27A1.
- 4.62963e-05 prot_Q5K4L6 [extracellular] + pmet_HMR_0388 [extracellular] -> 10,13,16,19-docosatetraenoic acid [cytosol]. (No4), encoded by SLC27A3.
- 4.62963e-05 prot_Q6P1M0 [extracellular] + pmet_HMR_0388 [extracellular] -> 10,13,16,19-docosatetraenoic acid [cytosol]. (No6), encoded by SLC27A4.
- 4.62963e-05 prot_Q6PCB7 [extracellular] + pmet_HMR_0392 [extracellular] -> 12,15,18,21-tetracosatetraenoic acid [cytosol]. (No2), encoded by SLC27A1.
- 4.62963e-05 prot_Q5K4L6 [extracellular] + pmet_HMR_0392 [extracellular] -> 12,15,18,21-tetracosatetraenoic acid [cytosol]. (No4), encoded by SLC27A3.
- 4.62963e-05 prot_Q6P1M0 [extracellular] + pmet_HMR_0392 [extracellular] -> 12,15,18,21-tetracosatetraenoic acid [cytosol]. (No6), encoded by SLC27A4.
- 4.62963e-05 prot_Q6PCB7 [extracellular] + pmet_HMR_0396 [extracellular] -> linoleate [cytosol]. (No2), encoded by SLC27A1.
- 4.62963e-05 prot_P16671 [extracellular] + pmet_HMR_0396 [extracellular] -> linoleate [cytosol]. (No3), encoded by CD36.
- 4.62963e-05 prot_Q5K4L6 [extracellular] + pmet_HMR_0396 [extracellular] -> linoleate [cytosol]. (No4), encoded by SLC27A3.
- 4.62963e-05 prot_Q6P1M0 [extracellular] + pmet_HMR_0396 [extracellular] -> linoleate [cytosol]. (No6), encoded by SLC27A4.
- 4.62963e-05 prot_Q9Y2P4 [extracellular] + pmet_HMR_0400 [extracellular] -> gamma-linolenate [cytosol]. (No1), encoded by SLC27A6.
- 4.62963e-05 prot_Q6PCB7 [extracellular] + pmet_HMR_0400 [extracellular] -> gamma-linolenate [cytosol]. (No2), encoded by SLC27A1.
- 4.62963e-05 prot_P16671 [extracellular] + pmet_HMR_0400 [extracellular] -> gamma-linolenate [cytosol]. (No3), encoded by CD36.
- 4.62963e-05 prot_Q5K4L6 [extracellular] + pmet_HMR_0400 [extracellular] -> gamma-linolenate [cytosol]. (No4), encoded by SLC27A3.
- 4.62963e-05 prot_Q01469 [extracellular] + pmet_HMR_0400 [extracellular] -> gamma-linolenate [cytosol]. (No5), encoded by FABP5.
- 4.62963e-05 prot_Q6P1M0 [extracellular] + pmet_HMR_0400 [extracellular] -> gamma-linolenate [cytosol]. (No6), encoded by SLC27A4.
- 4.62963e-05 prot_P51161 [extracellular] + pmet_HMR_0400 [extracellular] -> gamma-linolenate [cytosol]. (No7), encoded by FABP6.
- 4.62963e-05 prot_Q9Y2P4 [extracellular] + pmet_HMR_0404 [extracellular] -> dihomo-gamma-linolenate [cytosol]. (No1), encoded by SLC27A6.
- 4.62963e-05 prot_Q6PCB7 [extracellular] + pmet_HMR_0404 [extracellular] -> dihomo-gamma-linolenate [cytosol]. (No2), encoded by SLC27A1.
- 4.62963e-05 prot_P16671 [extracellular] + pmet_HMR_0404 [extracellular] -> dihomo-gamma-linolenate [cytosol]. (No3), encoded by CD36.
- 4.62963e-05 prot_Q5K4L6 [extracellular] + pmet_HMR_0404 [extracellular] -> dihomo-gamma-linolenate [cytosol]. (No4), encoded by SLC27A3.
- 4.62963e-05 prot_Q01469 [extracellular] + pmet_HMR_0404 [extracellular] -> dihomo-gamma-linolenate [cytosol]. (No5), encoded by FABP5.
- 4.62963e-05 prot_Q6P1M0 [extracellular] + pmet_HMR_0404 [extracellular] -> dihomo-gamma-linolenate [cytosol]. (No6), encoded by SLC27A4.
- 4.62963e-05 prot_P51161 [extracellular] + pmet_HMR_0404 [extracellular] -> dihomo-gamma-linolenate [cytosol]. (No7), encoded by FABP6.
- 4.62963e-05 prot_Q9Y2P4 [extracellular] + pmet_HMR_0408 [extracellular] -> arachidonate [cytosol]. (No1), encoded by SLC27A6.
- 4.62963e-05 prot_Q6PCB7 [extracellular] + pmet_HMR_0408 [extracellular] -> arachidonate [cytosol]. (No2), encoded by SLC27A1.
- 4.62963e-05 prot_P16671 [extracellular] + pmet_HMR_0408 [extracellular] -> arachidonate [cytosol]. (No3), encoded by CD36.
- 4.62963e-05 prot_Q5K4L6 [extracellular] + pmet_HMR_0408 [extracellular] -> arachidonate [cytosol]. (No4), encoded by SLC27A3.
- 4.62963e-05 prot_Q01469 [extracellular] + pmet_HMR_0408 [extracellular] -> arachidonate [cytosol]. (No5), encoded by FABP5.
- 4.62963e-05 prot_Q6P1M0 [extracellular] + pmet_HMR_0408 [extracellular] -> arachidonate [cytosol]. (No6), encoded by SLC27A4.
- 4.62963e-05 prot_P51161 [extracellular] + pmet_HMR_0408 [extracellular] -> arachidonate [cytosol]. (No7), encoded by FABP6.
- 4.62963e-05 prot_Q9Y2P4 [extracellular] + pmet_HMR_0412 [extracellular] -> adrenic acid [cytosol]. (No1), encoded by SLC27A6.
- 4.62963e-05 prot_Q6PCB7 [extracellular] + pmet_HMR_0412 [extracellular] -> adrenic acid [cytosol]. (No2), encoded by SLC27A1.
- 4.62963e-05 prot_P16671 [extracellular] + pmet_HMR_0412 [extracellular] -> adrenic acid [cytosol]. (No3), encoded by CD36.
- 4.62963e-05 prot_Q5K4L6 [extracellular] + pmet_HMR_0412 [extracellular] -> adrenic acid [cytosol]. (No4), encoded by SLC27A3.
- 4.62963e-05 prot_Q01469 [extracellular] + pmet_HMR_0412 [extracellular] -> adrenic acid [cytosol]. (No5), encoded by FABP5.
- 4.62963e-05 prot_Q6P1M0 [extracellular] + pmet_HMR_0412 [extracellular] -> adrenic acid [cytosol]. (No6), encoded by SLC27A4.
- 4.62963e-05 prot_P51161 [extracellular] + pmet_HMR_0412 [extracellular] -> adrenic acid [cytosol]. (No7), encoded by FABP6.
- 4.62963e-05 prot_Q9Y2P4 [extracellular] + pmet_HMR_0416 [extracellular] -> (9Z,12Z,15Z,18Z)-TTA [cytosol]. (No1), encoded by SLC27A6.
- 4.62963e-05 prot_Q6PCB7 [extracellular] + pmet_HMR_0416 [extracellular] -> (9Z,12Z,15Z,18Z)-TTA [cytosol]. (No2), encoded by SLC27A1.
- 4.62963e-05 prot_P16671 [extracellular] + pmet_HMR_0416 [extracellular] -> (9Z,12Z,15Z,18Z)-TTA [cytosol]. (No3), encoded by CD36.
- 4.62963e-05 prot_Q5K4L6 [extracellular] + pmet_HMR_0416 [extracellular] -> (9Z,12Z,15Z,18Z)-TTA [cytosol]. (No4), encoded by SLC27A3.
- 4.62963e-05 prot_Q01469 [extracellular] + pmet_HMR_0416 [extracellular] -> (9Z,12Z,15Z,18Z)-TTA [cytosol]. (No5), encoded by FABP5.
- 4.62963e-05 prot_Q6P1M0 [extracellular] + pmet_HMR_0416 [extracellular] -> (9Z,12Z,15Z,18Z)-TTA [cytosol]. (No6), encoded by SLC27A4.
- 4.62963e-05 prot_P51161 [extracellular] + pmet_HMR_0416 [extracellular] -> (9Z,12Z,15Z,18Z)-TTA [cytosol]. (No7), encoded by FABP6.
- 4.62963e-05 prot_Q9Y2P4 [extracellular] + pmet_HMR_0420 [extracellular] -> (6Z,9Z,12Z,15Z,18Z)-TPA [cytosol]. (No1), encoded by SLC27A6.
- 4.62963e-05 prot_Q6PCB7 [extracellular] + pmet_HMR_0420 [extracellular] -> (6Z,9Z,12Z,15Z,18Z)-TPA [cytosol]. (No2), encoded by SLC27A1.
- 4.62963e-05 prot_P16671 [extracellular] + pmet_HMR_0420 [extracellular] -> (6Z,9Z,12Z,15Z,18Z)-TPA [cytosol]. (No3), encoded by CD36.
- 4.62963e-05 prot_Q5K4L6 [extracellular] + pmet_HMR_0420 [extracellular] -> (6Z,9Z,12Z,15Z,18Z)-TPA [cytosol]. (No4), encoded by SLC27A3.
- 4.62963e-05 prot_Q01469 [extracellular] + pmet_HMR_0420 [extracellular] -> (6Z,9Z,12Z,15Z,18Z)-TPA [cytosol]. (No5), encoded by FABP5.
- 4.62963e-05 prot_Q6P1M0 [extracellular] + pmet_HMR_0420 [extracellular] -> (6Z,9Z,12Z,15Z,18Z)-TPA [cytosol]. (No6), encoded by SLC27A4.
- 4.62963e-05 prot_P51161 [extracellular] + pmet_HMR_0420 [extracellular] -> (6Z,9Z,12Z,15Z,18Z)-TPA [cytosol]. (No7), encoded by FABP6.
- 4.62963e-05 prot_Q9Y2P4 [extracellular] + pmet_HMR_0424 [extracellular] -> (4Z,7Z,10Z,13Z,16Z)-DPA [cytosol]. (No1), encoded by SLC27A6.
- 4.62963e-05 prot_Q6PCB7 [extracellular] + pmet_HMR_0424 [extracellular] -> (4Z,7Z,10Z,13Z,16Z)-DPA [cytosol]. (No2), encoded by SLC27A1.
- 4.62963e-05 prot_P16671 [extracellular] + pmet_HMR_0424 [extracellular] -> (4Z,7Z,10Z,13Z,16Z)-DPA [cytosol]. (No3), encoded by CD36.
- 4.62963e-05 prot_Q5K4L6 [extracellular] + pmet_HMR_0424 [extracellular] -> (4Z,7Z,10Z,13Z,16Z)-DPA [cytosol]. (No4), encoded by SLC27A3.
- 4.62963e-05 prot_Q01469 [extracellular] + pmet_HMR_0424 [extracellular] -> (4Z,7Z,10Z,13Z,16Z)-DPA [cytosol]. (No5), encoded by FABP5.
- 4.62963e-05 prot_Q6P1M0 [extracellular] + pmet_HMR_0424 [extracellular] -> (4Z,7Z,10Z,13Z,16Z)-DPA [cytosol]. (No6), encoded by SLC27A4.
- 4.62963e-05 prot_P51161 [extracellular] + pmet_HMR_0424 [extracellular] -> (4Z,7Z,10Z,13Z,16Z)-DPA [cytosol]. (No7), encoded by FABP6.
- 4.62963e-05 prot_Q9Y2P4 [extracellular] + pmet_HMR_0428 [extracellular] -> (11Z,14Z)-eicosadienoic acid [cytosol]. (No1), encoded by SLC27A6.
- 4.62963e-05 prot_Q6PCB7 [extracellular] + pmet_HMR_0428 [extracellular] -> (11Z,14Z)-eicosadienoic acid [cytosol]. (No2), encoded by SLC27A1.
- 4.62963e-05 prot_P16671 [extracellular] + pmet_HMR_0428 [extracellular] -> (11Z,14Z)-eicosadienoic acid [cytosol]. (No3), encoded by CD36.
- 4.62963e-05 prot_Q5K4L6 [extracellular] + pmet_HMR_0428 [extracellular] -> (11Z,14Z)-eicosadienoic acid [cytosol]. (No4), encoded by SLC27A3.
- 4.62963e-05 prot_Q01469 [extracellular] + pmet_HMR_0428 [extracellular] -> (11Z,14Z)-eicosadienoic acid [cytosol]. (No5), encoded by FABP5.
- 4.62963e-05 prot_Q6P1M0 [extracellular] + pmet_HMR_0428 [extracellular] -> (11Z,14Z)-eicosadienoic acid [cytosol]. (No6), encoded by SLC27A4.
- 4.62963e-05 prot_P51161 [extracellular] + pmet_HMR_0428 [extracellular] -> (11Z,14Z)-eicosadienoic acid [cytosol]. (No7), encoded by FABP6.
- 4.62963e-05 prot_Q9Y2P4 [extracellular] + pmet_HMR_0432 [extracellular] -> (13Z,16Z)-docosadienoic acid [cytosol]. (No1), encoded by SLC27A6.
- 4.62963e-05 prot_Q6PCB7 [extracellular] + pmet_HMR_0432 [extracellular] -> (13Z,16Z)-docosadienoic acid [cytosol]. (No2), encoded by SLC27A1.
- 4.62963e-05 prot_P16671 [extracellular] + pmet_HMR_0432 [extracellular] -> (13Z,16Z)-docosadienoic acid [cytosol]. (No3), encoded by CD36.
- 4.62963e-05 prot_Q5K4L6 [extracellular] + pmet_HMR_0432 [extracellular] -> (13Z,16Z)-docosadienoic acid [cytosol]. (No4), encoded by SLC27A3.
- 4.62963e-05 prot_Q01469 [extracellular] + pmet_HMR_0432 [extracellular] -> (13Z,16Z)-docosadienoic acid [cytosol]. (No5), encoded by FABP5.
- 4.62963e-05 prot_Q6P1M0 [extracellular] + pmet_HMR_0432 [extracellular] -> (13Z,16Z)-docosadienoic acid [cytosol]. (No6), encoded by SLC27A4.
- 4.62963e-05 prot_P51161 [extracellular] + pmet_HMR_0432 [extracellular] -> (13Z,16Z)-docosadienoic acid [cytosol]. (No7), encoded by FABP6.
- 4.62963e-05 prot_Q9Y2P4 [extracellular] + pmet_HMR_0436 [extracellular] -> 10,13,16-docosatriynoic acid [cytosol]. (No1), encoded by SLC27A6.
- 4.62963e-05 prot_Q6PCB7 [extracellular] + pmet_HMR_0436 [extracellular] -> 10,13,16-docosatriynoic acid [cytosol]. (No2), encoded by SLC27A1.
- 4.62963e-05 prot_P16671 [extracellular] + pmet_HMR_0436 [extracellular] -> 10,13,16-docosatriynoic acid [cytosol]. (No3), encoded by CD36.
- 4.62963e-05 prot_Q5K4L6 [extracellular] + pmet_HMR_0436 [extracellular] -> 10,13,16-docosatriynoic acid [cytosol]. (No4), encoded by SLC27A3.
- 4.62963e-05 prot_Q01469 [extracellular] + pmet_HMR_0436 [extracellular] -> 10,13,16-docosatriynoic acid [cytosol]. (No5), encoded by FABP5.
- 4.62963e-05 prot_Q6P1M0 [extracellular] + pmet_HMR_0436 [extracellular] -> 10,13,16-docosatriynoic acid [cytosol]. (No6), encoded by SLC27A4.
- 4.62963e-05 prot_P51161 [extracellular] + pmet_HMR_0436 [extracellular] -> 10,13,16-docosatriynoic acid [cytosol]. (No7), encoded by FABP6.
- 0.0106838 prot_Q9Y2P4 [extracellular] + pmet_HMR_8939 [extracellular] -> Na+ [cytosol] + palmitate [cytosol]. (No1), encoded by SLC27A6.
- 0.0106838 prot_Q6PCB7 [extracellular] + pmet_HMR_8939 [extracellular] -> Na+ [cytosol] + palmitate [cytosol]. (No2), encoded by SLC27A1.
- 0.0106838 prot_Q5K4L6 [extracellular] + pmet_HMR_8939 [extracellular] -> Na+ [cytosol] + palmitate [cytosol]. (No3), encoded by SLC27A3.
- 0.0106838 prot_Q6P1M0 [extracellular] + pmet_HMR_8939 [extracellular] -> Na+ [cytosol] + palmitate [cytosol]. (No4), encoded by SLC27A4.
- 4.62963e-05 prot_Q9Y2P4 [extracellular] + pmet_HMR_8940 [extracellular] -> Na+ [cytosol] + oleate [cytosol]. (No1), encoded by SLC27A6.
- 4.62963e-05 prot_Q6PCB7 [extracellular] + pmet_HMR_8940 [extracellular] -> Na+ [cytosol] + oleate [cytosol]. (No2), encoded by SLC27A1.
- 4.62963e-05 prot_Q5K4L6 [extracellular] + pmet_HMR_8940 [extracellular] -> Na+ [cytosol] + oleate [cytosol]. (No3), encoded by SLC27A3.
- 4.62963e-05 prot_Q6P1M0 [extracellular] + pmet_HMR_8940 [extracellular] -> Na+ [cytosol] + oleate [cytosol]. (No4), encoded by SLC27A4.
- 0.00448029 prot_Q9Y2P4 [extracellular] + pmet_HMR_8941 [extracellular] -> Na+ [cytosol] + stearate [cytosol]. (No1), encoded by SLC27A6.
- 0.00448029 prot_Q6PCB7 [extracellular] + pmet_HMR_8941 [extracellular] -> Na+ [cytosol] + stearate [cytosol]. (No2), encoded by SLC27A1.
- 0.00448029 prot_Q5K4L6 [extracellular] + pmet_HMR_8941 [extracellular] -> Na+ [cytosol] + stearate [cytosol]. (No3), encoded by SLC27A3.
- 0.00448029 prot_Q6P1M0 [extracellular] + pmet_HMR_8941 [extracellular] -> Na+ [cytosol] + stearate [cytosol]. (No4), encoded by SLC27A4.
- 4.62963e-05 prot_Q9Y2P4 [extracellular] + pmet_HMR_8942 [extracellular] -> eicosanoate [cytosol] + Na+ [cytosol]. (No1), encoded by SLC27A6.
- 4.62963e-05 prot_Q6PCB7 [extracellular] + pmet_HMR_8942 [extracellular] -> eicosanoate [cytosol] + Na+ [cytosol]. (No2), encoded by SLC27A1.
- 4.62963e-05 prot_Q5K4L6 [extracellular] + pmet_HMR_8942 [extracellular] -> eicosanoate [cytosol] + Na+ [cytosol]. (No3), encoded by SLC27A3.
- 4.62963e-05 prot_Q6P1M0 [extracellular] + pmet_HMR_8942 [extracellular] -> eicosanoate [cytosol] + Na+ [cytosol]. (No4), encoded by SLC27A4.
- 4.62963e-05 prot_Q9Y2P4 [extracellular] + pmet_HMR_8943 [extracellular] -> arachidonate [cytosol] + Na+ [cytosol]. (No1), encoded by SLC27A6.
- 4.62963e-05 prot_Q6PCB7 [extracellular] + pmet_HMR_8943 [extracellular] -> arachidonate [cytosol] + Na+ [cytosol]. (No2), encoded by SLC27A1.
- 4.62963e-05 prot_Q5K4L6 [extracellular] + pmet_HMR_8943 [extracellular] -> arachidonate [cytosol] + Na+ [cytosol]. (No3), encoded by SLC27A3.
- 4.62963e-05 prot_Q6P1M0 [extracellular] + pmet_HMR_8943 [extracellular] -> arachidonate [cytosol] + Na+ [cytosol]. (No4), encoded by SLC27A4.
- 4.62963e-05 prot_Q9Y2P4 [extracellular] + pmet_HMR_8944 [extracellular] -> adrenic acid [cytosol] + Na+ [cytosol]. (No1), encoded by SLC27A6.
- 4.62963e-05 prot_Q6PCB7 [extracellular] + pmet_HMR_8944 [extracellular] -> adrenic acid [cytosol] + Na+ [cytosol]. (No2), encoded by SLC27A1.
- 4.62963e-05 prot_Q5K4L6 [extracellular] + pmet_HMR_8944 [extracellular] -> adrenic acid [cytosol] + Na+ [cytosol]. (No3), encoded by SLC27A3.
- 4.62963e-05 prot_Q6P1M0 [extracellular] + pmet_HMR_8944 [extracellular] -> adrenic acid [cytosol] + Na+ [cytosol]. (No4), encoded by SLC27A4.
- 4.62963e-05 prot_Q9Y2P4 [extracellular] + pmet_HMR_8945 [extracellular] -> DHA [cytosol] + Na+ [cytosol]. (No1), encoded by SLC27A6.
- 4.62963e-05 prot_Q6PCB7 [extracellular] + pmet_HMR_8945 [extracellular] -> DHA [cytosol] + Na+ [cytosol]. (No2), encoded by SLC27A1.
- 4.62963e-05 prot_Q5K4L6 [extracellular] + pmet_HMR_8945 [extracellular] -> DHA [cytosol] + Na+ [cytosol]. (No3), encoded by SLC27A3.
- 4.62963e-05 prot_Q6P1M0 [extracellular] + pmet_HMR_8945 [extracellular] -> DHA [cytosol] + Na+ [cytosol]. (No4), encoded by SLC27A4.
- 4.62963e-05 prot_Q9Y2P4 [extracellular] + pmet_HMR_8946 [extracellular] -> lignocerate [cytosol] + Na+ [cytosol]. (No1), encoded by SLC27A6.
- 4.62963e-05 prot_Q6PCB7 [extracellular] + pmet_HMR_8946 [extracellular] -> lignocerate [cytosol] + Na+ [cytosol]. (No2), encoded by SLC27A1.
- 4.62963e-05 prot_Q5K4L6 [extracellular] + pmet_HMR_8946 [extracellular] -> lignocerate [cytosol] + Na+ [cytosol]. (No3), encoded by SLC27A3.
- 4.62963e-05 prot_Q6P1M0 [extracellular] + pmet_HMR_8946 [extracellular] -> lignocerate [cytosol] + Na+ [cytosol]. (No4), encoded by SLC27A4.
- 4.62963e-05 prot_Q9Y2P4 [extracellular] + pmet_HMR_8947 [extracellular] -> Na+ [cytosol] + nervonic acid [cytosol]. (No1), encoded by SLC27A6.
- 4.62963e-05 prot_Q6PCB7 [extracellular] + pmet_HMR_8947 [extracellular] -> Na+ [cytosol] + nervonic acid [cytosol]. (No2), encoded by SLC27A1.
- 4.62963e-05 prot_Q5K4L6 [extracellular] + pmet_HMR_8947 [extracellular] -> Na+ [cytosol] + nervonic acid [cytosol]. (No3), encoded by SLC27A3.
- 4.62963e-05 prot_Q6P1M0 [extracellular] + pmet_HMR_8947 [extracellular] -> Na+ [cytosol] + nervonic acid [cytosol]. (No4), encoded by SLC27A4.
- 1.44676e-05 prot_P11310 [extracellular] + pmet_HMR_3212_REV [mitochondria] -> FAD [mitochondria] + propanoyl-CoA [mitochondria]. (reversible) (No2), encoded by ACADM.
- 2.86369e-08 prot_Q9H845 [extracellular] + pmet_HMR_3212_REV [mitochondria] -> FAD [mitochondria] + propanoyl-CoA [mitochondria]. (reversible) (No5), encoded by ACAD9.
- 6.82501e-06 prot_P49748 [extracellular] + pmet_HMR_4480_REV [cytosol] -> ADP [cytosol] + dADP [cytosol]. (reversible) (No2), encoded by ACADVL.
- 1.44676e-05 prot_P11310 [extracellular] + pmet_HMR_4480_REV [cytosol] -> ADP [cytosol] + dADP [cytosol]. (reversible) (No6), encoded by ACADM.
- 2.86369e-08 prot_Q9H845 [extracellular] + pmet_HMR_4480_REV [cytosol] -> ADP [cytosol] + dADP [cytosol]. (reversible) (No12), encoded by ACAD9.
- 2.38368e-06 prot_P40939 [extracellular] + pmet_HMR_4735_REV [mitochondria] -> acrylyl-CoA [mitochondria] + H2O [mitochondria]. (reversible) (No1), encoded by HADHA.
- 4.90167e-08 prot_P30084 [extracellular] + pmet_HMR_4735_REV [mitochondria] -> acrylyl-CoA [mitochondria] + H2O [mitochondria]. (reversible) (No2), encoded by ECHS1.
- 5.44662e-07 prot_Q99714 [extracellular] + pmet_HMR_3823_REV [mitochondria] -> (S)-3-hydroxy-2-methylbutyryl-CoA [mitochondria] + NAD+ [mitochondria]. (reversible) (No1), encoded by HSD17B10.
- 5.44662e-07 prot_Q16836 [extracellular] + pmet_HMR_3823_REV [mitochondria] -> (S)-3-hydroxy-2-methylbutyryl-CoA [mitochondria] + NAD+ [mitochondria]. (reversible) (No2), encoded by HADH.
- 0.00957854 prot_O95573 [extracellular] + pmet_HMR_0188_REV [cytosol] -> AMP [cytosol] + lauroyl-CoA [cytosol] + PPi [cytosol]. (reversible) (No1), encoded by ACSL3.
- 0.00957854 prot_O14975 [extracellular] + pmet_HMR_0188_REV [cytosol] -> AMP [cytosol] + lauroyl-CoA [cytosol] + PPi [cytosol]. (reversible) (No2), encoded by SLC27A2.
- 0.00957854 prot_P33121 [extracellular] + pmet_HMR_0188_REV [cytosol] -> AMP [cytosol] + lauroyl-CoA [cytosol] + PPi [cytosol]. (reversible) (No3), encoded by ACSL1.
- 0.00957854 prot_O95573 [extracellular] + pmet_HMR_0192_REV [cytosol] -> AMP [cytosol] + PPi [cytosol] + tridecanoyl-CoA [cytosol]. (reversible) (No1), encoded by ACSL3.
- 0.00957854 prot_O14975 [extracellular] + pmet_HMR_0192_REV [cytosol] -> AMP [cytosol] + PPi [cytosol] + tridecanoyl-CoA [cytosol]. (reversible) (No2), encoded by SLC27A2.
- 0.00957854 prot_P33121 [extracellular] + pmet_HMR_0192_REV [cytosol] -> AMP [cytosol] + PPi [cytosol] + tridecanoyl-CoA [cytosol]. (reversible) (No3), encoded by ACSL1.
- 0.00957854 prot_O95573 [extracellular] + pmet_HMR_0196_REV [cytosol] -> AMP [cytosol] + myristoyl-CoA [cytosol] + PPi [cytosol]. (reversible) (No1), encoded by ACSL3.
- 0.00957854 prot_O14975 [extracellular] + pmet_HMR_0196_REV [cytosol] -> AMP [cytosol] + myristoyl-CoA [cytosol] + PPi [cytosol]. (reversible) (No2), encoded by SLC27A2.
- 0.00957854 prot_P33121 [extracellular] + pmet_HMR_0196_REV [cytosol] -> AMP [cytosol] + myristoyl-CoA [cytosol] + PPi [cytosol]. (reversible) (No3), encoded by ACSL1.
- 0.000231481 prot_O95573 [extracellular] + pmet_HMR_0200_REV [cytosol] -> (9E)-tetradecenoic acid [cytosol] + ATP [cytosol] + CoA [cytosol]. (reversible) (No1), encoded by ACSL3.
- 0.000231481 prot_O14975 [extracellular] + pmet_HMR_0200_REV [cytosol] -> (9E)-tetradecenoic acid [cytosol] + ATP [cytosol] + CoA [cytosol]. (reversible) (No2), encoded by SLC27A2.
- 0.000231481 prot_P33121 [extracellular] + pmet_HMR_0200_REV [cytosol] -> (9E)-tetradecenoic acid [cytosol] + ATP [cytosol] + CoA [cytosol]. (reversible) (No3), encoded by ACSL1.